Methane metabolism in an organism or community that the file does not name
Subsystem of Anaerotruncus_SEED_model (itsamit/BovineGut), a genome-scale metabolic model of an organism or community that the file does not name. It holds 4 reactions and 7 genes.
The model file names no subsystems; reactions are grouped by the subsystem or pathway that their identifiers have in BiGG, VMH, KEGG or MetaCyc, so a group may be only a fragment of its pathway.

reaction | equation | compartment | EC | gene rule | PMID
sulfopyruvate carboxy-lyase | H+ + 3-Sulfopyruvate <-> CO2 + Sulfoacetaldehyde | cytosol_0 | 4.1.1.79 | fig|6666666.1104744.peg.1468 | -
ATP:D-fructose-6-phosphate 1-phosphotransferase | ATP + D-fructose-6-phosphate <-> ADP + H+ + D-fructose-1,6-bisphosphate | cytosol_0 | 2.7.1.11 | fig|6666666.1104744.peg.2678 or fig|6666666.1104744.peg.460 or fig|6666666.1104744.peg.1779 | -
D-Fructose-1,6-bisphosphate 1-phosphohydrolase | H2O + D-fructose-1,6-bisphosphate -> Phosphate + D-fructose-6-phosphate | cytosol_0 | 3.1.3.11 | fig|6666666.1104744.peg.1948 or fig|6666666.1104744.peg.1804 | -
D fructose 1 6 bisphosphate D glyceraldehyde 3 phosphate lyase glycerone phosphate forming | D-fructose-1,6-bisphosphate <-> Glycerone-phosphate + Glyceraldehyde3-phosphate | cytosol_0 | 4.1.2.13 | fig|6666666.1104744.peg.2822 | -